# Degradation of aromatic compounds - Tardiphaga sp. 709
KEGG pathway tard01220
Organism: Tardiphaga sp. 709 (Prokaryotes > Bacteria > Alphaproteobacteria > Tardiphaga)
Genes are placed on KEGG's reference pathway by orthology. The organism may not use every step.
Only part of this genome's gene assignments is listed here.
Class: Pathway map

## Catechol ortho-cleavage, catechol => 3-oxoadipate (module M00568, complete in this genome)
(1) Catechol => cis,cis-Muconate. Reaction R00817.
(2) cis,cis-Muconate => (S)-5-Oxo-2,5-dihydrofuran-2-acetate. Reaction R06989.
(3) (S)-5-Oxo-2,5-dihydrofuran-2-acetate <=> 2-Oxo-2,3-dihydrofuran-5-acetate (R06990, EC 5.3.3.4). Catalysed by muconolactone D-isomerase: catC (RSO67_07165).
(4) 2-Oxo-2,3-dihydrofuran-5-acetate => 3-Oxoadipate. 2-Oxo-2,3-dihydrofuran-5-acetate + H2O <=> 3-Oxoadipate (R02991, EC 3.1.1.24). Catalysed by 3-oxoadipate enol-lactonase: pcaD (RSO67_06930), RSO67_19935.

## Further reactions
* Catechol => 2-Hydroxymuconate semialdehyde. Catechol + Oxygen <=> 2-Hydroxymuconate semialdehyde (R00816, EC 1.13.11.2). Catalysed by catechol 2,3-dioxygenase: RSO67_24260.
* 4-Methylcatechol => 2-Hydroxy-5-methyl-cis,cis-muconic semialdehyde. 4-Methylcatechol + Oxygen <=> 2-Hydroxy-5-methyl-cis,cis-muconic semialdehyde (R05295, EC 1.13.11.2). Catalysed by catechol 2,3-dioxygenase: RSO67_24260.
* 2-Hydroxy-5-carboxymethylmuconate semialdehyde => 5-Carboxymethyl-2-hydroxymuconate. 2-Hydroxy-5-carboxymethylmuconate semialdehyde + NAD+ + H2O <=> 5-Carboxymethyl-2-hydroxymuconate + NADH + H+ (R04418, EC 1.2.1.60). Catalysed by 5-carboxymethyl-2-hydroxymuconic-semialdehyde dehydrogenase: hpaE (RSO67_07605).
* 3,4-Dihydroxybenzoate => 3-Carboxy-cis,cis-muconate. 3,4-Dihydroxybenzoate + Oxygen <=> 3-Carboxy-cis,cis-muconate (R01631, EC 1.13.11.3). Catalysed by protocatechuate 3,4-dioxygenase, alpha subunit: pcaG (RSO67_21505); protocatechuate 3,4-dioxygenase, beta subunit: pcaH (RSO67_21510).
* 2-Carboxy-2,5-dihydro-5-oxofuran-2-acetate => 2-Oxo-2,3-dihydrofuran-5-acetate. 2-Carboxy-2,5-dihydro-5-oxofuran-2-acetate <=> 2-Oxo-2,3-dihydrofuran-5-acetate + CO2 (R03470, EC 4.1.1.44). Catalysed by 4-carboxymuconolactone decarboxylase: RSO67_06935, RSO67_16180.
* 4-Hydroxybenzoate => 3,4-Dihydroxybenzoate. 4-Hydroxybenzoate + Oxygen + NADPH + H+ <=> 3,4-Dihydroxybenzoate + NADP+ + H2O (R01298, EC 1.14.13.2). Catalysed by p-hydroxybenzoate 3-monooxygenase: pobA (RSO67_09800).
* 2,3-Dihydroxytoluene => 2-Hydroxy-6-keto-2,4-heptadienoate. 2,3-Dihydroxytoluene + Oxygen <=> 2-Hydroxy-6-keto-2,4-heptadienoate (R04089, EC 1.13.11.2). Catalysed by catechol 2,3-dioxygenase: RSO67_24260.
* epsilon-Caprolactone => 6-Hydroxyhexanoic acid. epsilon-Caprolactone + H2O <=> 6-Hydroxyhexanoic acid (R03751, EC 3.1.1.17). Catalysed by gluconolactonase: RSO67_07685.
* 3-Vinylcatechol => 2-Hydroxy-6-oxoocta-2,4,7-trienoate. 3-Vinylcatechol + Oxygen <=> 2-Hydroxy-6-oxoocta-2,4,7-trienoate (R05404, EC 1.13.11.2). Catalysed by catechol 2,3-dioxygenase: RSO67_24260.
* 2,4-Dichlorophenoxyacetate => 2,4-Dichlorophenol. 2,4-Dichlorophenoxyacetate + 2-Oxoglutarate + Oxygen <=> 2,4-Dichlorophenol + Glyoxylate + Succinate + CO2 (R05419, EC 1.14.11.-). Catalysed by 2,4-dichlorophenoxyacetate dioxygenase: RSO67_13890.
* 4-Chlorophenoxyacetate => 4-Chlorophenol. 4-Chlorophenoxyacetate + 2-Oxoglutarate + Oxygen <=> 4-Chlorophenol + Glyoxylate + Succinate + CO2 (R05493, EC 1.14.11.-). Catalysed by 2,4-dichlorophenoxyacetate dioxygenase: RSO67_13890.
* 1-Hydroxymethylnaphthalene => 1-Naphthaldehyde. 1-Hydroxymethylnaphthalene + NAD+ <=> 1-Naphthaldehyde + NADH + H+ (R06917, EC 1.1.1.1). Catalysed by S-(hydroxymethyl)glutathione dehydrogenase / alcohol dehydrogenase: RSO67_29235.
* (2-Naphthyl)methanol => 2-Naphthaldehyde. (2-Naphthyl)methanol + NAD+ <=> 2-Naphthaldehyde + NADH + H+ (R06927, EC 1.1.1.1). Catalysed by S-(hydroxymethyl)glutathione dehydrogenase / alcohol dehydrogenase: RSO67_29235.

## Modules complete in this genome
* Catechol ortho-cleavage, catechol => 3-oxoadipate (M00568)
